AGORA2 Yersinia pseudotuberculosis B 6863: Alanine and aspartate metabolism
Organism: Yersinia pseudotuberculosis B 6863
13 reactions and 19 genes.

reaction | equation | compartment | EC | gene rule | PMID
Alanine glyoxylate aminotransferase (irreversible) | L-alanine + glyoxylate → Glycine + Pyruvate | cytosol | 2.6.1.44 | QZ04_RS12845 and QZ04_RS12845 | -
Alanine Racemase | L-alanine ⇌ D-alanine | cytosol | 5.1.1.1 | 1286086.3.2144.peg or 1286086.3.2699.peg | -
D-alanine--D-alanine ligase (EC 6.3.2.4) | 2 D-alanine + ATP → ADP + D-Alanyl-D-alanine + proton + hydrogenphosphate | cytosol | 6.3.2.4 | - | -
D-Amino acid dehydrogenase | D-alanine + Flavin adenine dinucleotide oxidized + Water → Flavin adenine dinucleotide reduced + Ammonium + Pyruvate | cytosol | 1.4.99.1 | QZ04_RS08285 or EL213_RS09925 | -
N-Acetyl-L-Aspartate Amidohydrolase | N-acetyl-L-aspartate(2-) + Water → Acetate + L-aspartate | cytosol | 3.5.1.15 | QZ04_RS08225 | -
Argininosuccinate Synthase | L-aspartate + ATP + L-citrulline → AMP + N(omega)-(L-Arginino)succinate + proton + Diphosphate | cytosol | 6.3.4.5 | 1286086.3.797_23.peg | -
Argininosuccinate Lyase | N(omega)-(L-Arginino)succinate ⇌ L-arginine + Fumarate | cytosol | 4.3.2.1 | 1286086.3.1237_26.peg or 1286086.3.2187_25.peg | -
Asparagine Synthase (Glutamine-Hydrolysing) | L-aspartate + ATP + L-glutamine + Water → AMP + L-asparagine + L-glutamate + proton + Diphosphate | cytosol | 6.3.5.4 | 1286086.3.3951_11.peg | -
L-Asparagine:hydroxylamine gamma-aspartyltransferase | L-asparagine + proton + Hydroxylamine ⇌ L-Aspartylhydroxamate + Ammonium | cytosol | - | WP_038824919.1 | -
L-Asparagine Amidohydrolase / Cyanoamino Acid Metabolism / Nitrogen Metabolism Ec:3.5.1.1 Ec:3.5.1.38 | L-asparagine + Water → L-aspartate + Ammonium | cytosol | 3.5.1.38 | 1286086.3.1758_16.peg or 1286086.3.1978_15.peg | -
asparagine synthetase | L-aspartate + ATP + Ammonium → AMP + L-asparagine + proton + Diphosphate | cytosol | 6.3.1.1 | 1286086.3.727.peg | -
L-aspartase | L-aspartate → Fumarate + Ammonium | cytosol | 4.3.1.1 | aspA or QZ04_RS15425 | -
Aspartate Transaminase | 2-Oxoglutarate + L-aspartate ⇌ L-glutamate + Oxaloacetate | cytosol | 2.6.1.1 | 1286086.3.1501.peg or 1286086.3.305.peg or 1286086.3.3835.peg | -